One subsystem of 2015_10_06_model (marichards/methanococcus), a genome-scale metabolic model of an organism or community that the file does not name: 17 reactions and 4 genes.

1. alpha-ketoglutarate:CoA ligase, EC 4.1.3.-
   Acetyl-CoA + 2-Oxoglutarate <=> H+ + CoA + trans-homoaconitate  (cytosol)
   Genes: mmp0153

2. trans-homoaconitate hydrolase
   H2O + trans-homoaconitate <=> S-homocitrate  (cytosol)

3. (S)-homocitrate dehydratase
   S-homocitrate <=> H2O + cis-Homoaconitate  (cytosol)

4. cis-homoaconitate hydrolase
   H2O + cis-Homoaconitate <=> threo-isohomocitrate  (cytosol)
   Genes: mmp1480 and mmp0381

5. threo-isohomocitrate dehydrogenase
   NAD + threo-isohomocitrate <=> CO2 + NADH + 2-oxohexanedioic acid  (cytosol)
   Genes: mmp0880

6. alpha-ketoadipate:CoA ligase
   Acetyl-CoA + H2O + 2-oxohexanedioic acid <=> H+ + CoA + (R)-(homo)2citrate  (cytosol)
   Genes: mmp0153

7. (R)-(homo)2citrate dehydratase, EC 4.2.1.114
   (R)-(homo)2citrate <=> H2O + cis-(homo)2aconitate  (cytosol)
   Genes: mmp1480 and mmp0381

8. cis-(homo)2aconitate hydrolase, EC 4.2.1.114
   H2O + cis-(homo)2aconitate <=> (-)threo-iso(homo)2citrate  (cytosol)
   Genes: mmp1480 and mmp0381

9. threo-iso(homo)2citrate dehydrogenase
   NAD + (-)threo-iso(homo)2citrate <=> CO2 + NADH + 2-oxoheptanedioic acid  (cytosol)
   Genes: mmp0880

10. alpha-ketopimelate:CoA ligase
   Acetyl-CoA + H2O + 2-oxoheptanedioic acid <=> H+ + CoA + (R)-(homo)3citrate  (cytosol)
   Genes: mmp0153

11. (R)-(homo)3citrate dehydratase, EC 4.2.1.114
   (R)-(homo)3citrate <=> H2O + cis-(homo)3aconitate  (cytosol)
   Genes: mmp1480 and mmp0381

12. cis-(homo)3aconitate hydrolase, EC 4.2.1.114
   H2O + cis-(homo)3aconitate <=> (-)threo-iso(homo)3citrate  (cytosol)
   Genes: mmp1480 and mmp0381

13. threo-iso(homo)3citrate dehydrogenase
   NAD + (-)threo-iso(homo)3citrate <=> CO2 + NADH + 2-Oxosuberate  (cytosol)
   Genes: mmp0880

14. rxn11855
   H+ + 2-Oxosuberate <=> CO2 + 7-oxoheptanoic acid  (cytosol)

15. 7-mercaptoheptanoate synthase
   H+ + NADH + L-Cysteine + 7-oxoheptanoic acid <=> NAD + L-Serine + 7-mercaptoheptanoic acid  (cytosol)

16. 7-mercaptoheptanoylthreonine synthase
   L-Threonine + ATP + 7-mercaptoheptanoic acid <=> H+ + Phosphate + ADP + 7-mercaptoheptanoylthreonine  (cytosol)

17. Coenzyme B synthase, EC 2.7.1.-
   ATP + 7-mercaptoheptanoylthreonine <=> ADP + HTP  (cytosol)

Genes: mmp0153, mmp1480, mmp0381, mmp0880

Subsystem: Coenzyme B Biosynthesis